Lactobacillus paracasei strain LC-Ikematsu (Tjmoutinho/Lactobacillus), a genome-scale metabolic model of Lacticaseibacillus paracasei: subsystems with one or two reactions
The model file names no subsystems; reactions are grouped by the subsystem or pathway that their identifiers have in BiGG, VMH, KEGG or MetaCyc, so a group may be only a fragment of its pathway.

Biosynthesis of siderophore group nonribosomal peptides
- H2O + Isochorismate → Pyruvate + 2,3-Dihydroxy-2,3-dihydrobenzoate in the cytosol. Isochorismate pyruvate-hydrolase (EC 3.3.2.1), encoded by 1597__SBML_DOT5SBML_DOT__peg_._694.

Limonene and pinene degradation
- H2O + NAD + trans-2-Methyl-5-isopropylhexa-2,5-dienal ⇌ NADH + 2 H+ + trans-2-Methyl-5-isopropylhexa-2,5-dienoic acid in the cytosol. trans-2-Methyl-5-isopropylhexa-2,5-dienal dehydrogenase (EC 1.2.1.-), encoded by 1597__SBML_DOT5SBML_DOT__peg_._2591.
- H2O + NAD + cis-2-Methyl-5-isopropylhexa-2,5-dienal ⇌ NADH + 2 H+ + cis-2-Methyl-5-isopropylhexa-2,5-dienoic acid in the cytosol. cis-2-Methyl-5-isopropylhexa-2,5-dienal dehydrogenase (EC 1.2.1.-), encoded by 1597__SBML_DOT5SBML_DOT__peg_._2591.

S-adenosyl-L-methionine cycle I
- S-Ribosylhomocysteine → Homocysteine + 4-5-dihydroxy-2-3-pentanedione in the cytosol. S-ribosylhomocysteine lyase (EC 4.4.1.21), encoded by 1597__SBML_DOT5SBML_DOT__peg_._547.

superpathway of purines degradation in plants
- H2O + H+ + Guanosine ⇌ NH3 + Xanthosine in the cytosol. Guanosine aminohydrolase (EC 3.5.4.15), encoded by 1597__SBML_DOT5SBML_DOT__peg_._40.

glycerol-3-phosphate to cytochrome bo oxidase electron transfer
- Glycerol-3-phosphate + Ubiquinone-8 → Glycerone-phosphate + Ubiquinol-8 in the cytosol. sn-glycerol 3-phosphate:ubiquinone-8 oxidoreductase (EC 1.1.5.3, 1.1.99.5), encoded by 1597__SBML_DOT5SBML_DOT__peg_._433.
- Glycerol-3-phosphate + 2-Demethylmenaquinone 8 → Glycerone-phosphate + 2-Demethylmenaquinol 8 in the cytosol. anaerobic glycerol-3-phosphate dehydrogenase (EC 1.1.5.3, 1.1.99.5), encoded by 1597__SBML_DOT5SBML_DOT__peg_._433.

(aminomethyl)phosphonate degradation
- H2O + PPi → 2 Phosphate + H+ in the cytosol. diphosphate phosphohydrolase (EC 3.6.1.1), encoded by 1597__SBML_DOT5SBML_DOT__peg_._25 or 1597__SBML_DOT5SBML_DOT__peg_._136.

Phosphonate and phosphinate metabolism
- CTP + Ciliatine ⇌ PPi + H+ + CMPciliatine in the cytosol. CTP:ethanolamine-phosphate cytidylyltransferase (EC 2.7.7.14), encoded by 1597__SBML_DOT5SBML_DOT__peg_._303.

pyruvate fermentation to opines
- H2O + NAD + beta-Alanopine ⇌ NADH + Pyruvate + H+ + beta-Alanine in the cytosol. N-(D-1-carboxyethyl)-beta-alanine:NAD+ oxidoreductase (beta-alanine-forming) (EC 1.5.1.26), encoded by 1597__SBML_DOT5SBML_DOT__peg_._1208.

Phenylalanine metabolism
- NAD + CoA + Acetaldehyde ⇌ NADH + Acetyl-CoA + H+ in the cytosol. acetaldehyde:NAD+ oxidoreductase (CoA-acetylating) (EC 1.2.1.10), encoded by 1597__SBML_DOT5SBML_DOT__peg_._554.
- 2-Oxoglutarate + L-Phenylalanine ⇌ L-Glutamate + Phenylpyruvate in the cytosol. L-Phenylalanine:2-oxoglutarate aminotransferase (EC 2.6.1.1, 2.6.1.5, 2.6.1.57), encoded by (1597__SBML_DOT5SBML_DOT__peg_._1520 or 1597__SBML_DOT5SBML_DOT__peg_._2978) or (1597__SBML_DOT5SBML_DOT__peg_._38 or 1597__SBML_DOT5SBML_DOT__peg_._48).

Fatty Acid Degradation
- 2 Acetyl-CoA ⇌ CoA + Acetoacetyl-CoA in the cytosol. Acetyl-CoA:acetyl-CoA C-acetyltransferase (EC 2.3.1.9), encoded by 1597__SBML_DOT5SBML_DOT__peg_._2485 or 1597__SBML_DOT5SBML_DOT__peg_._2485.
- NAD + 1-Alcohol ⇌ NADH + H+ + RCHO in the cytosol. primary_alcohol:NAD+ oxidoreductase (EC 1.1.1.1, 1.1.1.71), encoded by 1597__SBML_DOT5SBML_DOT__peg_._1581 or 1597__SBML_DOT5SBML_DOT__peg_._554.

Steroid biosynthesis
- S-Adenosyl-L-methionine + Cycloartenol ⇌ S-Adenosyl-homocysteine + H+ + 24-Methylenecycloartanol in the cytosol. rxn07312 (EC 2.1.1.41), encoded by 1597__SBML_DOT5SBML_DOT__peg_._1209.
- S-Adenosyl-L-methionine + Zymosterol ⇌ S-Adenosyl-homocysteine + H+ + Fecosterol in the cytosol. S-Adenosyl-L-methionine:zymosterol C-methyltransferase (EC 2.1.1.41), encoded by 1597__SBML_DOT5SBML_DOT__peg_._1209.

fructan biosynthesis
- 2 Sucrose ⇌ D-Glucose + 1F-beta-D-Fructosylsucrose in the cytosol. sucrose:sucrose 1'-beta-D-fructosyltransferase (EC 2.4.1.99), encoded by 1597__SBML_DOT5SBML_DOT__peg_._2502 or 1597__SBML_DOT5SBML_DOT__peg_._707.

glycerol degradation I
- Glycerol [cytosol] ⇌ Glycerol [extracellular]. glycerol transport in/out via diffusion reversible, encoded by 1597__SBML_DOT5SBML_DOT__peg_._432 or 1597__SBML_DOT5SBML_DOT__peg_._583.

citrate lyase activation
- ATP + Dephospho-CoA ⇌ Adenine + 2'-(5''-triphosphoribosyl)-3'-dephospho-CoA in the cytosol. ATP:3'-dephospho-CoA 5-triphosphoribosyltransferase (EC 2.4.2.52, 2.7.8.25), encoded by 1597__SBML_DOT5SBML_DOT__peg_._2200.

Clavulanic acid biosynthesis
- L-Arginine + Glyceraldehyde3-phosphate ⇌ Phosphate + H+ + L-N2-(2-Carboxyethyl)arginine in the cytosol. rxn03762 (EC 2.5.1.66), encoded by 1597__SBML_DOT5SBML_DOT__peg_._1056.

Synthesis and degradation of ketone bodies
- H2O + Acetyl-CoA + Acetoacetyl-CoA → CoA + H+ + HMG-CoA in the cytosol. acetyl-CoA:acetoacetyl-CoA C-acetyltransferase (thioester-hydrolysing, carboxymethyl-forming) (EC 2.3.3.10, 4.1.3.5), encoded by 1597__SBML_DOT5SBML_DOT__peg_._2483.

Arachidonic acid metabolism
- 2 GSH + 15(S)-HPETE ⇌ H2O + Oxidized glutathione + 15(S)-HETE in the cytosol. Glutathione: 15-HPETE oxidoreductase (EC 1.11.1.9), encoded by 1597__SBML_DOT5SBML_DOT__peg_._1885.
- 2 GSH + 5(S)-HPETE ⇌ H2O + Oxidized glutathione + 5-HETE in the cytosol. Glutathione: 5-HPETE oxidoreductase (EC 1.11.1.9), encoded by 1597__SBML_DOT5SBML_DOT__peg_._1885.

Ether lipid metabolism
- CMP + 2 H+ + Plasmenylethanolamine ⇌ CDPethanolamine + 1-Alkenyl-2-acylglycerol in the cytosol. rxn07261 (EC 2.7.8.1), encoded by 1597__SBML_DOT5SBML_DOT__peg_._1327.
- CDPethanolamine + 1-Alkyl-2-acylglycerol ⇌ CMP + 2 H+ + 1-Alkyl-2-acylglycerophosphoethanolamine in the cytosol. CDPethanolamine:1-alkyl-2-acylglycerol ethanolaminephosphotransferase (EC 2.7.8.1), encoded by 1597__SBML_DOT5SBML_DOT__peg_._1327.

Lipoic acid metabolism
- ATP + Lipoate ⇌ PPi + Lipoyl-AMP in the cytosol. ATP:lipoate adenylyltransferase (EC 2.7.7.63), encoded by 1597__SBML_DOT5SBML_DOT__peg_._86.

succinoglycan biosynthesis
- UDP-galactose + Undecaprenylphosphate ⇌ UMP + alpha-D-Galactosyl-diphosphoundecaprenol in the cytosol. UDP galactose:undecaprenyl-phosphate galactose phosphotransferase (EC 2.7.8.6), encoded by 1597__SBML_DOT5SBML_DOT__peg_._1404 or 1597__SBML_DOT5SBML_DOT__peg_._2985.

Selenocompound metabolism
- H+ + Selenophosphate + L-Seryl-tRNA(Sec) ⇌ Phosphate + L-Selenocysteinyl-tRNA(Sec) in the cytosol. selenophosphate:L-seryl-tRNASec selenium transferase (EC 2.9.1.1), encoded by 1597__SBML_DOT5SBML_DOT__peg_._2933 or 1597__SBML_DOT5SBML_DOT__peg_._309.

superoxide radicals degradation
- 2 H+ + 2 O2- → O2 + H2O2 in the cytosol. Superoxide:superoxide oxidoreductase (EC 1.15.1.1), encoded by 1597__SBML_DOT5SBML_DOT__peg_._2855.

Polycyclic aromatic hydrocarbon degradation
- H2O + NAD + 1-Hydroxy-2-naphthaldehyde ⇌ NADH + 2 H+ + 1-Hydroxy-2-naphthoate in the cytosol. rxn03921 (EC 1.2.1.-), encoded by 1597__SBML_DOT5SBML_DOT__peg_._2591.
- H2O + NAD + o-Formylbenzoic acid ⇌ NADH + 2 H+ + Phthalate in the cytosol. 2-formylbenzoate:NAD+ oxidoreductase (EC 1.2.1.78), encoded by 1597__SBML_DOT5SBML_DOT__peg_._2591.

Lysine degradation
- 2-Oxo-6-aminocaproate → H2O + H+ + delta1-Piperideine-2-carboxylate in the cytosol. 6-Amino-2-oxohexanoate cyclation, no gene assigned.
- H2O + NADP + Lysopine ⇌ NADPH + Pyruvate + L-Lysine + H+ in the cytosol. N2-(D-1-carboxylethyl)-L-lysine:NADP+ oxidoreductase (L-lysine-forming) (EC 1.5.1.16), encoded by 1597__SBML_DOT5SBML_DOT__peg_._2506.

Flavone and flavonol biosynthesis
- S-Adenosyl-L-methionine + Apigenin ⇌ S-Adenosyl-homocysteine + H+ + Acacetin in the cytosol. S-Adenosyl-L-methionine:5,7,4'-trihydroxyflavone 4'-O-methyltransferase (EC 2.1.1.75), encoded by 1597__SBML_DOT5SBML_DOT__peg_._1468.

rubber biosynthesis
- Isopentenyldiphosphate + Farnesyldiphosphate → PPi + H+ + trans,trans,cis-Geranylgeranyl diphosphate in the cytosol. Farnesyl diphosphate:Isopentenyl diphosphate farnesyl cistransferase (EC 2.5.1.-), encoded by 1597__SBML_DOT5SBML_DOT__peg_._197.

Nitrogen metabolism
- H2O + NADP + Nitrite ⇌ NADPH + H+ + Nitrate in the cytosol. nitrite:NADP+ oxidoreductase (EC 1.7.1.2, 1.7.1.3), encoded by 1597__SBML_DOT5SBML_DOT__peg_._1902.

sophoraflavanone G biosynthesis
- DMAPP + Leachianone G ⇌ PPi + H+ + Sophoraflavanone G in the cytosol. dimethylallyl-diphosphate:leachianone-G 2''-dimethylallyltransferase (EC 2.5.1.71), encoded by 1597__SBML_DOT5SBML_DOT__peg_._271.

glycerol degradation V
- Phosphoenolpyruvate + Glycerone ⇌ Pyruvate + Glycerone-phosphate in the cytosol. Phosphoenolpyruvate:glycerone phosphotransferase (EC 2.7.1.121), encoded by 1597__SBML_DOT5SBML_DOT__peg_._2288 or 1597__SBML_DOT5SBML_DOT__peg_._2288 or 1597__SBML_DOT5SBML_DOT__peg_._2287 or 1597__SBML_DOT5SBML_DOT__peg_._2286.

heterolactic fermentation
- NAD + 6-Phospho-D-gluconate ⇌ NADH + CO2 + D-Ribulose5-phosphate in the cytosol. rxn11040 (EC 1.1.1.343, 1.1.1.44), encoded by 1597__SBML_DOT5SBML_DOT__peg_._1618 or 1597__SBML_DOT5SBML_DOT__peg_._296.

ATP biosynthesis
- ADP [cytosol] + Phosphate [cytosol] + 4 H+ [extracellular] ⇌ H2O [cytosol] + ATP [cytosol] + 3 H+ [cytosol]. F(1)-ATPase (EC 3.6.3.14, 7.1.2.2), encoded by (1597__SBML_DOT5SBML_DOT__peg_._2208 or 1597__SBML_DOT5SBML_DOT__peg_._348) and 1597__SBML_DOT5SBML_DOT__peg_._2205 and 1597__SBML_DOT5SBML_DOT__peg_._2206 and 1597__SBML_DOT5SBML_DOT__peg_._2207 and 1597__SBML_DOT5SBML_DOT__peg_._2209.

D-Alanine metabolism
- L-Alanine ⇌ D-Alanine in the cytosol. alanine racemase (EC 5.1.1.1), encoded by 1597__SBML_DOT5SBML_DOT__peg_._1045 or 1597__SBML_DOT5SBML_DOT__peg_._1632.
- ATP + 2 D-Alanine → ADP + Phosphate + H+ + Ala-Ala in the cytosol. D-AlanineD-Alanine ligase (ADP-forming) (EC 6.3.2.4), no gene assigned.

Lipopolysaccharide biosynthesis
- CTP + KDO → PPi + H+ + CMP-KDO in the cytosol. CTP:3-deoxy-D-manno-octulosonate cytidylyltransferase (EC 2.7.7.38), encoded by 1597__SBML_DOT5SBML_DOT__peg_._196.

superpathway of methylglyoxal degradation
- D-Lactate + Ubiquinone-8 → Pyruvate + Ubiquinol-8 in the cytosol. D-lactate dehydrogenase (EC 1.1.-.-, 1.1.2.4, 1.1.5.-), encoded by 1597__SBML_DOT5SBML_DOT__peg_._1519 or 1597__SBML_DOT5SBML_DOT__peg_._1723.

dibenzothiophene desulfurization
- H2O + 2'-Hydroxybiphenyl-2-sulfinate ⇌ Sulfite + 2-Biphenylol in the cytosol. 2'-hydroxybiphenyl-2-sulfinate sulfohydrolase (EC 3.13.1.3), encoded by 1597__SBML_DOT5SBML_DOT__peg_._1167 or 1597__SBML_DOT5SBML_DOT__peg_._2928.

lactose degradation II
- H2O + 3-Ketolactose ⇌ beta-D-Glucose + 3-Keto-beta-D-galactose in the cytosol. 3-Ketolactose galactohydrolase (EC 3.2.1.23), encoded by 1597__SBML_DOT5SBML_DOT__peg_._2028.

Carotenoid biosynthesis
- Violaxanthin ⇌ Neoxanthin in the cytosol. violaxanthin-neoxanthin isomerase (epoxide-opening) (EC 5.3.99.9), encoded by 1597__SBML_DOT5SBML_DOT__peg_._1496 or 1597__SBML_DOT5SBML_DOT__peg_._979.
- 9'-cis-Neoxanthin ⇌ 9-cis-Violaxanthin in the cytosol. violaxanthin-neoxanthin isomerase (epoxide-opening) (EC 5.3.99.9), encoded by 1597__SBML_DOT5SBML_DOT__peg_._1496 or 1597__SBML_DOT5SBML_DOT__peg_._979.

Cyanoamino acid metabolism
- (Z)-Phenylacetaldehyde oxime ⇌ H2O + Benzyl cyanide in the cytosol. (Z)-phenylacetaldehyde-oxime hydro-lyase (EC 4.99.1.7), encoded by 1597__SBML_DOT5SBML_DOT__peg_._1045.

ophiobolin F biosynthesis
- Isopentenyldiphosphate + Geranylgeranyl diphosphate → PPi + H+ + pendp in the cytosol. geranylgeranyl-diphosphate:isopentenyl-diphosphate transtransferase (EC 2.5.1.81), encoded by (1597__SBML_DOT5SBML_DOT__peg_._1529 or 1597__SBML_DOT5SBML_DOT__peg_._2872) or 1597__SBML_DOT5SBML_DOT__peg_._2873.

Metabolism of xenobiotics by cytochrome P450
- NADH + H+ + Chloral hydrate ⇌ H2O + NAD + Trichloroethanol in the cytosol. Trichloroethanol:NAD+ oxidoreductase (EC 1.1.1.1), encoded by 1597__SBML_DOT5SBML_DOT__peg_._1581 or 1597__SBML_DOT5SBML_DOT__peg_._554.

Glycosphingolipid biosynthesis - ganglio series
- CMP-N-acetylneuraminate + GM3 ⇌ CMP + H+ + GD3 in the cytosol. CMP-N-acetylneuraminate:alpha-N-acetylneuraminyl-2,3-beta-D-galactoside alpha-2,8-N-acetylneuraminyltransferase (EC 2.4.99.8), encoded by 1597__SBML_DOT5SBML_DOT__peg_._251.
- H2O + GM1 ⇌ Galactose + GM2 in the cytosol. D-Galactosyl-N-acetyl-D-galactosaminyl-(N-acetylneuraminyl)-D- galactosyl-D-glucosylceramide galactohydrolase (EC 3.2.1.23), encoded by 1597__SBML_DOT5SBML_DOT__peg_._2028.

Benzoate degradation
- H+ + 4-Carboxymuconolactone → CO2 + 3-oxoadipate-enol-lactone in the cytosol. 4-Carboxymuconolactone carboxy-lyase (EC 4.1.1.44), encoded by 1597__SBML_DOT5SBML_DOT__peg_._2736 or 1597__SBML_DOT5SBML_DOT__peg_._2737.
- H2O + NADP + CO2 + Quinol → NADPH + O2 + 2 H+ + 4-Hydroxybenzoate in the cytosol. 4-hydroxybenzoate,NADPH:oxygen oxidoreductase (1-hydroxylating, decarboxylating) (EC 1.14.13.64), no gene assigned.

long-chain fatty acid activation
- ATP + CoA + ocdca → PPi + AMP + H+ + strcoa in the cytosol. acyl-coenzyme A ligase (EC 6.2.1.3), encoded by 1597__SBML_DOT5SBML_DOT__peg_._875.
- ATP + CoA + Myristic acid → PPi + AMP + H+ + Myristoyl-CoA in the cytosol. acyl-coenzyme A ligase (EC 6.2.1.3), encoded by 1597__SBML_DOT5SBML_DOT__peg_._875.

vicianin bioactivation
- Mandelonitrile + Vicianose ⇌ H2O + (R)-Vicianin in the cytosol. rxn02604 (EC 3.2.1.119), encoded by 1597__SBML_DOT5SBML_DOT__peg_._1177.

L-lysine biosynthesis V
- NADPH + H+ + N2-Acetyl-L-aminoadipyl-delta-phosphate → NADP + Phosphate + N2-Acetyl-L-aminoadipate semialdehyde in the cytosol. rxn04658 (EC 1.2.1.-), encoded by 1597__SBML_DOT5SBML_DOT__peg_._2591.

superpathway of cytosolic glycolysis (plants), pyruvate dehydrogenase and TCA cycle
- NAD + CoA + 2-Oxoglutarate ⇌ NADH + CO2 + Succinyl-CoA in the cytosol. 2-Oxoglutarate dehydrogenase complex (EC 1.2.1.M9, 1.2.4.2, 1.8.1.4), encoded by 1597__SBML_DOT5SBML_DOT__peg_._2278.

Drug metabolism - other enzymes
- PRPP + 5-FU ⇌ PPi + 5-Fluorouridine monophosphate in the cytosol. 5-fluorouridine monophosphate:diphosphate phospho-alpha-D-ribosyl-transferase (EC 2.4.2.10), encoded by 1597__SBML_DOT5SBML_DOT__peg_._2963.
- H2O + H+ + 5'-Deoxy-5-fluorocytidine ⇌ NH3 + Doxifluridine in the cytosol. 5'-deoxy-5-fluorocytidine aminohydrolase (EC 3.5.4.5), encoded by 1597__SBML_DOT5SBML_DOT__peg_._254.

C5-Branched dibasic acid metabolism
- CO2 + 2-Oxobutyrate ⇌ H+ + Methyloxaloacetate in the cytosol. methyloxaloacetate carboxy-lyase (2-oxobutanoate-forming) (EC 4.1.1.3), encoded by 1597__SBML_DOT5SBML_DOT__peg_._106.

Tyrosine metabolism
- O2 + 2 p-hydroxyphenylpyruvate ⇌ 2 CO2 + 2 4-Hydroxyphenylacetate in the cytosol. 4-Hydroxyphenylpyruvate:oxygen oxidoreductase (decarboxylating) (EC 1.2.3.13), encoded by 1597__SBML_DOT5SBML_DOT__peg_._1505 or 1597__SBML_DOT5SBML_DOT__peg_._2481.
- NAD + 3,4-Dihydroxyphenylethyleneglycol ⇌ NADH + H+ + 3,4-Dihydroxymandelaldehyde in the cytosol. 3,4-Dihydroxyphenylethyleneglycol:NAD+ oxidoreductase (EC 1.1.1.1), encoded by 1597__SBML_DOT5SBML_DOT__peg_._1581 or 1597__SBML_DOT5SBML_DOT__peg_._554.

sedoheptulose bisphosphate bypass
- ATP + Sedoheptulose7-phosphate ⇌ ADP + H+ + Sedoheptulose 1,7-bisphosphate in the cytosol. ATP:Sedoheptulose 7-phosphate 1-phosphotransferase (EC 2.7.1.11), encoded by 1597__SBML_DOT5SBML_DOT__peg_._1232 or 1597__SBML_DOT5SBML_DOT__peg_._2728.

Polyketide sugar unit biosynthesis
- dTDP-4-amino-4,6-dideoxy-D-glucose ⇌ NH3 + dTDP-3-oxo-4,6-dideoxy-D-glucose in the cytosol. dTDP-4-amino-4,6-dideoxy-D-glucose ammonia-lyase(dTDP-3-oxo-4,6-dideoxy-D-glucose-forming) (EC 4.3.1.-), encoded by 1597__SBML_DOT5SBML_DOT__peg_._1969.

pentose phosphate pathway (oxidative branch) I
- NADP + D-glucose-6-phosphate ⇌ NADPH + H+ + 6-phospho-D-glucono-1-5-lactone in the cytosol. D-glucose-6-phosphate:NADP+ 1-oxidoreductase (EC 1.1.1.363, 1.1.1.49), encoded by 1597__SBML_DOT5SBML_DOT__peg_._557.

2'-deoxymugineic acid phytosiderophore biosynthesis
- 3 S-Adenosyl-L-methionine ⇌ 4 H+ + 3 5-Methylthioadenosine + Nicotianamine in the cytosol. S-adenosyl-L-methionine:S-adenosyl-L-methionine 3-amino-3-carboxypropyltransferase (EC 2.5.1.43), encoded by 1597__SBML_DOT5SBML_DOT__peg_._2234.

superpathway of pentose and pentitol degradation
- D-Arabinonate ⇌ H2O + 2-Dehydro-3-deoxy-D-xylonate in the cytosol. D-Arabinonate hydro-lyase (EC 4.2.1.5), encoded by 1597__SBML_DOT5SBML_DOT__peg_._2291.

superpathway of chorismate metabolism
- 1-4-Dihydroxy-2-naphthoate + Farnesylfarnesylgeraniol → CO2 + PPi + 2-Demethylmenaquinol 8 in the cytosol. 1,4-dihydroxy-2-naphthoate octaprenyltransferase (EC 2.5.1.74), no gene assigned.
- S-Adenosyl-L-methionine + 2-Demethylmenaquinol 8 → S-Adenosyl-homocysteine + H+ + Menaquinol 8 in the cytosol. S-adenosylmethione:2-demthylmenaquinole methyltransferase (menaquinone 8) (EC 2.1.1.163), no gene assigned.

enterobacterial common antigen biosynthesis
- UDP-N-acetylglucosamine + Undecaprenylphosphate → UMP + Undecaprenyl diphospho N-acetyl-glucosamine in the cytosol. UDP-N-acetyl-D-glucosamine:undecaprenyl-phosphate N-acetyl-D-glucosamine phosphotransferase (EC 2.7.8.33), no gene assigned.

poly(ribitol phosphate) wall teichoic acid biosynthesis I (B. subtilis)
- UDP-N-acetyl-D-mannosamine + Undecaprenyl diphospho N-acetyl-glucosamine → UDP + N-Acetyl-beta-D-mannosaminyl-1,4-N-acetyl-D- glucosaminyldiphosphoundecaprenol in the cytosol. UDP-N-acetyl-D-mannosamine:N-acetyl-beta-D-glucosaminyldiphosphoundecaprenol beta-1,4-N-acetylmannosaminyltransferase (EC 2.4.1.187), no gene assigned.